Urea cycle in Streptococcus agalactiae GB00651
Subsystem of AGORA2 Streptococcus agalactiae GB00651, a genome-scale metabolic model of Streptococcus agalactiae GB00651, version 2.01. It holds 5 reactions and 6 genes.

reaction | equation | compartment | EC | gene rule | PMID
G5SADs: L-Glutamate 5-Semialdehyde Dehydratase (Spontaneous) | L-Glutamate 5-semialdehyde => 1-Pyrroline-5-carboxylate + H2O + H+ | cytosol | - | - | -
GLYAMDTRc: Glycine Amidinotransferase, Cytosolic | L-arginine + Glycine <=> guanidinoacetic acid + Ornithine | cytosol | 2.1.4.1 | SAG0335_RS118405 or SAG0335_RS114055 or SAG0335_RS114420 or fsa | -
OCBT: ornithine carbamoyltransferase | Carbamoyl phosphate + Ornithine <=> L-citrulline + H+ + phosphate | cytosol | 2.1.3.3 | 1154926.3.1113_21.peg or 1154926.3.1178_21.peg | -
ORNDC: Ornithine Decarboxylase | H+ + Ornithine => CO2 + Putrescine | cytosol | 4.1.1.17 | - | -
SPMS: Spermidine Synthase | S-Adenosylmethioninamine + Putrescine => 5-Methylthioadenosine + H+ + Spermidine | cytosol | 2.5.1.16 | - | -